Glycolysis/Gluconeogenesis in Yarrowia lipolytica
Subsystem of Genome-scale model of Yarrowia lipolytica W29 (yhong075-sketch/iyali26_gem), a genome-scale metabolic model of Yarrowia lipolytica. It holds 26 reactions and 29 genes.

reaction | equation | compartment | EC | gene rule | PMID
acetyl-CoA synthetase nuclear | acetate + ATP + coenzyme A -> acetyl-CoA + AMP + diphosphate | nucleus | 6.2.1.1 | YALI1_F08845g [YALI1F08845g] | - Closed in the default model.
alcohol dehydrogenase (ethanol to acetaldehyde) | NAD + ethanol <-> NADH + acetaldehyde | cytoplasm | 1.1.1.1 | COBRAProtein119 [YALI1A15227g] or YALI1_A16292g [YALI1A16292g] or YALI1_D33961g [YALI1D33961g] or COBRAProtein122 [YALI1E09329g] or COBRAProtein123 [YALI1E21128g] | -
acetaldehyde condensation | 2 acetaldehyde -> (R)-acetoin | cytoplasm | - | YALI1_D12832g [YALI1D12832g] or YALI1_D08884g [YALI1D08884g] | -
aldehyde dehydrogenase (acetaldehyde, NADP) | H2O + NADP(+)_C21H28N7O17P3 + acetaldehyde -> H+_p+1 + NADPH + acetate | cytoplasm | 1.2.1.5, 1.2.1.4 | YALI1_C04093g [YALI1C04093g] or YALI1_D10197g [YALI1D10197g] or COBRAProtein147 [YALI1E00588g] or YALI1_F06858g [YALI1F06858g] | -
diphosphoglyceromutase | 1,3-bisphospho-D-glycerate <-> H+_p+1 + 2,3-bisphospho-D-glyceric acid | cytoplasm | 5.4.2.1, 5.4.2.4 | YALI1_B04138g [YALI1B04138g] | -
enolase | 2-phospho-D-glyceric acid + 3 H+_p+1 <-> H2O + phosphoenolpyruvate | cytoplasm | 4.2.1.11 | COBRAProtein296 [YALI1F22436g] | -
pyruvate kinase | phosphoenolpyruvate + ADP -> pyruvate + ATP | cytoplasm | 2.7.1.40 | COBRAProtein600 [YALI1F12842g] | -
pyruvate decarboxylase (acetoin-forming) | pyruvate + acetaldehyde -> carbon dioxide + (R)-acetoin | cytoplasm | 4.1.1.1 | YALI1_D12832g [YALI1D12832g] or YALI1_D08884g [YALI1D08884g] | -
fructose-bisphosphate aldolase | D-fructose 1,6-bisphosphate <-> dihydroxyacetone phosphate + glyceraldehyde 3-phosphate + 4 H+_p+1 | cytoplasm | 4.1.2.13 | COBRAProtein267 [YALI1E30886g] | -
glucose-6-phosphate isomerase | D-glucose 6-phosphate <-> D-fructose 6-phosphate + 2 H+_p+1 | cytoplasm | 5.3.1.9 | YALI1_F11049g [YALI1F11049g] | -
glyceraldehyde-3-phosphate dehydrogenase | phosphate + NAD + glyceraldehyde 3-phosphate <-> 2 H+_p+1 + NADH + 1,3-bisphospho-D-glycerate | cytoplasm | 1.2.1.12 | COBRAProtein378 [YALI1C08262g] | -
phosphofructokinase | ATP + D-fructose 6-phosphate + 2 H+_p+1 -> ADP + D-fructose 1,6-bisphosphate | cytoplasm | 2.7.1.11 | COBRAProtein563 [YALI1D20222g] | -
fructose-bisphosphatase | H2O + D-fructose 1,6-bisphosphate -> phosphate + D-fructose 6-phosphate + 2 H+_p+1 | cytoplasm | 3.1.3.11 | YALI1_A15925g [YALI1A15925g] | -
phosphoglycerate kinase | ADP + 1,3-bisphospho-D-glycerate + H+_p+1 <-> ATP + 3-phosphoglycerate | cytoplasm | 2.7.2.3 | COBRAProtein567 [YALI1D15424g] | -
phosphoglycerate mutase | 3-phosphoglycerate <-> 2-phospho-D-glyceric acid | cytoplasm | 5.4.2.1, 5.4.2.11, 5.4.2.12 | YALI1_B04138g [YALI1B04138g] | -
triose-phosphate isomerase | dihydroxyacetone phosphate <-> glyceraldehyde 3-phosphate | cytoplasm | 5.3.1.1 | COBRAProtein647 [YALI1F07847g] | -
D-glyceraldehyde-3-phosphate aldose-ketose-isomerase | glyceraldehyde 3-phosphate <-> Glyceron phosphate | cytoplasm | 5.3.1.1 | YALI1_F02481g [YALI1F02481g] or COBRAProtein647 [YALI1F07847g] | -
acetyl-CoA synthetase | coenzyme A + ATP + acetate -> acetyl-CoA + AMP + diphosphate | cytoplasm | 6.2.1.1 | YALI1_F08845g [YALI1F08845g] | -
acetaldehyde dehydrogenase | H2O + NAD + acetaldehyde -> NADH + acetate | cytoplasm | 1.2.1.3 | YALI1_C04093g [YALI1C04093g] or YALI1_D10197g [YALI1D10197g] or COBRAProtein147 [YALI1E00588g] or YALI1_F06858g [YALI1F06858g] | -
aldehyde dehydrogenase (acetylaldehyde, NAD) | H2O + NAD + acetaldehyde -> NADH + acetate | mitochondria | 1.2.1.3, 1.2.1.5 | YALI1_C04093g [YALI1C04093g] or YALI1_D10197g [YALI1D10197g] or COBRAProtein147 [YALI1E00588g] or YALI1_F06858g [YALI1F06858g] | -
acetyl-CoA synthetase | ATP + coenzyme A + acetate -> AMP + acetyl-CoA + diphosphate | mitochondria | 6.2.1.1 | YALI1_F08845g [YALI1F08845g] | - Closed in the default model.
aldehyde dehydrogenase (acetylaldehyde, NADP) | H2O + NADP(+)_C21H28N7O17P3 + acetaldehyde -> H+_p+1 + NADPH + acetate | mitochondria | 1.2.1.5, 1.2.1.4 | YALI1_C04093g [YALI1C04093g] or YALI1_D10197g [YALI1D10197g] or COBRAProtein147 [YALI1E00588g] or YALI1_F06858g [YALI1F06858g] | -
hexokinase (D-glucose:ATP) | ATP + D-glucose -> ADP + D-glucose 6-phosphate | cytoplasm | 2.7.1.1, 2.7.1.- | COBRAProtein414 [YALI1B29133g] or YALI1_E18539g [YALI1E18539g] | -
phosphoglucomutase | D-glucose 6-phosphate <-> D-glucose 1-phosphate | cytoplasm | 5.4.2.2 | YALI1_E02616g [YALI1E02616g] | -
phosphoenolpyruvate carboxykinase | ATP + oxaloacetate -> carbon dioxide + phosphoenolpyruvate + ADP | cytoplasm | 4.1.1.49 | YALI1_C24367g [YALI1C24367g] | -
Acetaldehyde:NAD+ oxidoreductase | H2O + NAD + acetaldehyde -> NADH + acetate | mitochondria | 1.2.1.3, 1.2.1.5 | YALI1_B02194g [YALI1B02194g] or YALI1_C04093g [YALI1C04093g] or COBRAProtein147 [YALI1E00588g] or YALI1_F31215g [YALI1F31215g] | -